One subsystem of SRR9220650.asm1 (Gibbons-Lab/2021_microbiome_course_data), a genome-scale metabolic model of an organism or community that the file does not name: 57 reactions and 23 genes.
The model file names no subsystems; reactions are grouped by the subsystem or pathway that their identifiers have in BiGG, VMH, KEGG or MetaCyc, so a group may be only a fragment of its pathway.

1. Acyl-CoA dehydrogenase (octadecanoyl-CoA)
   FAD + Stearoyl-CoA (n-C18:0CoA) <-> FADH2 + Trans-Octadec-2-enoyl-CoA  (cytosol)
   Genes: k141_105_284 or k141_146_120

2. 3-cis-2-trans-enoyl-CoA isomerase, EC 5.3.3.8
   Octadecenoyl-CoA (n-C18:1CoA) <-> Trans-Octadec-2-enoyl-CoA  (cytosol)
   Genes: k141_107_5 or k141_137_45 or k141_146_117 or k141_152_98 or k141_79_31

3. 3-hydroxyacyl-CoA dehydratase (3-hydroxyoctadecanoyl-CoA), EC 4.2.1.134, 4.2.1.17
   (S)-3-Hydroxyoctadecanoyl-CoA <-> H2O + Trans-Octadec-2-enoyl-CoA  (cytosol)
   Genes: k141_107_5 or k141_137_45 or k141_146_117 or k141_152_98 or k141_79_105 or k141_79_31

4. 3-cis-2-trans-enoyl-CoA isomerase, EC 5.3.3.8
   Tetradecenoyl-CoA (n-C14:1CoA) <-> Trans-Tetradec-2-enoyl-CoA  (cytosol)
   Genes: k141_107_5 or k141_137_45 or k141_146_117 or k141_152_98 or k141_79_31

5. Acyl-CoA dehydrogenase (tetradecanoyl-CoA), EC 1.3.3.6, 1.3.8.7, 1.3.8.8, 1.3.8.9, 1.3.99.-, 1.3.99.3
   FAD + Tetradecanoyl-CoA (n-C14:0CoA) <-> FADH2 + Trans-Tetradec-2-enoyl-CoA  (cytosol)
   Genes: k141_105_284 or k141_146_120

6. 3-hydroxyacyl-CoA dehydratase (3-hydroxytetradecanoyl-CoA), EC 4.2.1.17, 4.2.1.74
   (S)-3-Hydroxytetradecanoyl-CoA <-> H2O + Trans-Tetradec-2-enoyl-CoA  (cytosol)
   Genes: k141_107_5 or k141_137_45 or k141_146_117 or k141_152_98 or k141_79_105 or k141_79_31

7. 3-cis-2-trans-enoyl-CoA isomerase, EC 5.3.3.8
   Hexadecenoyl-CoA (n-C16:1CoA) <-> Trans-Hexadec-2-enoyl-CoA  (cytosol)
   Genes: k141_107_5 or k141_137_45 or k141_146_117 or k141_152_98 or k141_79_31

8. Acyl-CoA dehydrogenase (hexadecanoyl-CoA), EC 1.3.3.6, 1.3.8.7, 1.3.8.8, 1.3.8.9, 1.3.99.-, 1.3.99.3
   FAD + Palmitoyl-CoA (n-C16:0CoA) <-> FADH2 + Trans-Hexadec-2-enoyl-CoA  (cytosol)
   Genes: k141_105_284 or k141_146_120

9. 3-hydroxyacyl-CoA dehydratase (3-hydroxyhexadecanoyl-CoA), EC 4.2.1.17, 4.2.1.74
   (S)-3-Hydroxyhexadecanoyl-CoA <-> H2O + Trans-Hexadec-2-enoyl-CoA  (cytosol)
   Genes: k141_107_5 or k141_137_45 or k141_146_117 or k141_152_98 or k141_79_105 or k141_79_31

10. 3-ketoacyl-CoA thiolase
   3-Oxododecanoyl-CoA + CoA -> Acetyl-CoA + Decanoyl-CoA (n-C10:0CoA)  (cytosol)
   Genes: k141_107_6 or k141_141_9 or k141_79_106

11. Acetyl-CoA C-acetyltransferase, EC 2.3.1.9
   2 Acetyl-CoA <-> Acetoacetyl-CoA + CoA  (cytosol)
   Genes: k141_107_6 or k141_113_105 or k141_141_9 or k141_79_106

12. 3-hydroxyacyl-CoA dehydrogenase (acetoacetyl-CoA), EC 1.1.1.35
   Acetoacetyl-CoA + H+ + NADH <-> (S)-3-Hydroxybutanoyl-CoA + NAD+  (cytosol)
   Genes: k141_107_5 or k141_48_182 or k141_79_105

13. 3-hydroxyacyl-CoA dehydratase (3-hydroxybutanoyl-CoA), EC 4.2.1.150, 4.2.1.17, 4.2.1.55
   (S)-3-Hydroxybutanoyl-CoA <-> Crotonoyl-CoA + H2O  (cytosol)
   Genes: k141_107_5 or k141_137_45 or k141_146_117 or k141_152_98 or k141_79_105 or k141_79_31

14. Acyl-CoA dehydrogenase (butanoyl-CoA)
   Crotonoyl-CoA + FADH2 -> Butanoyl-CoA + FAD  (cytosol)
   Genes: k141_142_154 or k141_142_157

15. Acetyl-CoA C-acyltransferase (butanoyl-CoA) (r), EC 2.3.1.16, 2.3.1.9
   Acetyl-CoA + Butanoyl-CoA <-> 3-Oxohexanoyl-CoA + CoA  (cytosol)
   Genes: k141_107_6 or k141_113_105 or k141_141_9 or k141_79_106

16. 3-ketoacyl-CoA thiolase
   3-Oxohexanoyl-CoA + CoA -> Acetyl-CoA + Butanoyl-CoA  (cytosol)
   Genes: k141_107_6 or k141_141_9 or k141_79_106

17. Acetyl-CoA C-acyltransferase (hexanoyl-CoA) (r), EC 2.3.1.9
   Acetyl-CoA + Hexanoyl-CoA (n-C6:0CoA) <-> 3-Oxooctanoyl-CoA + CoA  (cytosol)
   Genes: k141_107_6 or k141_113_105 or k141_141_9 or k141_79_106

18. 3-ketoacyl-CoA thiolase
   3-Oxooctanoyl-CoA + CoA -> Acetyl-CoA + Hexanoyl-CoA (n-C6:0CoA)  (cytosol)
   Genes: k141_107_6 or k141_141_9 or k141_79_106

19. Acetyl-CoA C-acyltransferase (octanoyl-CoA) (r), EC 2.3.1.16, 2.3.1.9
   Acetyl-CoA + Octanoyl-CoA (n-C8:0CoA) <-> 3-Oxodecanoyl-CoA + CoA  (cytosol)
   Genes: k141_107_6 or k141_113_105 or k141_141_9 or k141_79_106

20. 3-ketoacyl-CoA thiolase
   3-Oxodecanoyl-CoA + CoA -> Acetyl-CoA + Octanoyl-CoA (n-C8:0CoA)  (cytosol)
   Genes: k141_107_6 or k141_141_9 or k141_79_106

21. Acetyl-CoA C-acyltransferase (decanoyl-CoA) (r), EC 2.3.1.9
   Acetyl-CoA + Decanoyl-CoA (n-C10:0CoA) <-> 3-Oxododecanoyl-CoA + CoA  (cytosol)
   Genes: k141_107_6 or k141_113_105 or k141_141_9 or k141_79_106

22. 3-hydroxyacyl-CoA dehydrogenase (3-oxododecanoyl-CoA), EC 1.1.1.211, 1.1.1.35
   3-Oxododecanoyl-CoA + H+ + NADH <-> (S)-3-Hydroxydodecanoyl-CoA + NAD+  (cytosol)
   Genes: k141_107_5 or k141_79_105

23. 3-hydroxyacyl-CoA dehydratase (3-hydroxydodecanoyl-CoA), EC 4.2.1.17, 4.2.1.74
   (S)-3-Hydroxydodecanoyl-CoA <-> Trans-Dodec-2-enoyl-CoA + H2O  (cytosol)
   Genes: k141_107_5 or k141_137_45 or k141_146_117 or k141_152_98 or k141_79_105 or k141_79_31

24. Acyl-CoA dehydrogenase (dodecanoyl-CoA), EC 1.3.3.6, 1.3.8.7, 1.3.8.8, 1.3.99.-, 1.3.99.3
   Dodecanoyl-CoA (n-C12:0CoA) + FAD <-> Trans-Dodec-2-enoyl-CoA + FADH2  (cytosol)
   Genes: k141_105_284 or k141_146_120

25. 3-hydroxyacyl-CoA dehydrogenase (3-oxododecanoyl-CoA), EC 1.1.1.211, 1.1.1.35
   (S)-3-Hydroxydodecanoyl-CoA + NAD+ -> 3-Oxododecanoyl-CoA + H+ + NADH  (cytosol)
   Genes: k141_107_5 or k141_79_105

26. Acetyl-CoA C-acyltransferase (dodecanoyl-CoA) (r), EC 2.3.1.16, 2.3.1.9
   Acetyl-CoA + Dodecanoyl-CoA (n-C12:0CoA) <-> 3-Oxotetradecanoyl-CoA + CoA  (cytosol)
   Genes: k141_107_6 or k141_113_105 or k141_141_9 or k141_79_106

27. 3-ketoacyl-CoA thiolase
   3-Oxotetradecanoyl-CoA + CoA -> Acetyl-CoA + Dodecanoyl-CoA (n-C12:0CoA)  (cytosol)
   Genes: k141_107_6 or k141_141_9 or k141_79_106

28. Acetyl-CoA C-acyltransferase (tetradecanoyl-CoA) (r), EC 2.3.1.155, 2.3.1.16, 2.3.1.9
   Acetyl-CoA + Tetradecanoyl-CoA (n-C14:0CoA) <-> 3-Oxohexadecanoyl-CoA + CoA  (cytosol)
   Genes: k141_107_6 or k141_113_105 or k141_141_9 or k141_79_106

29. 3-ketoacyl-CoA thiolase
   3-Oxohexadecanoyl-CoA + CoA -> Acetyl-CoA + Tetradecanoyl-CoA (n-C14:0CoA)  (cytosol)
   Genes: k141_107_6 or k141_141_9 or k141_79_106

30. Acetyl-CoA acyltransferase (hexadecanoyl-CoA), (r)
   3-Oxooctadecanoyl-CoA + CoA <-> Acetyl-CoA + Palmitoyl-CoA (n-C16:0CoA)  (cytosol)
   Genes: k141_107_6 or k141_113_105 or k141_141_9 or k141_79_106

31. Acetyl-CoA carboxylase, EC 6.4.1.2
   Acetyl-CoA + ATP + Bicarbonate -> ADP + H+ + Malonyl CoA + Phosphate  (cytosol)
   Genes: k141_146_275 or k141_28_24 or k141_28_25 or k141_79_81 or (k141_146_275 and k141_28_24) or (k141_28_24 and k141_28_25) or (k141_28_24 and k141_79_81) or (k141_146_275 and k141_28_24 and k141_28_25 and k141_79_81)

32. Malonyl-CoA-ACP transacylase, EC 2.3.1.-, 2.3.1.0, 2.3.1.39, 2.3.1.85, 2.3.1.86
   Acyl carrier protein + Malonyl CoA <-> CoA + Malonyl-[acyl-carrier protein]  (cytosol)
   Genes: k141_61_34 or k141_77_254 or (k141_77_254 and k141_77_256)

33. Acetyl-CoA:oxalate CoA-transferase
   Acetyl-CoA + Oxalate <-> Acetate + Oxalyl-CoA  (cytosol)
   Genes: k141_79_129

34. Acetyl-CoA C-acyltransferase (3-oxovaleryl-CoA)
   Acetyl-CoA + Propanoyl-CoA <-> 3-Ocopentanoyl-CoA + CoA  (cytosol)
   Genes: k141_107_6 or k141_113_105 or k141_141_9

35. 3-hydroxyacyl-CoA dehydrogenase (3-hydroxyacyl-CoA dehydrogenase (3-oxovaleryl-CoA))
   3-Ocopentanoyl-CoA + H+ + NADH <-> 3-Hydroxypentoyl-CoA + NAD+  (cytosol)
   Genes: k141_107_5

36. 3-hydroxyacyl-CoA dehydratase (3-hydroxypentanoyl-CoA)
   3-Hydroxypentoyl-CoA <-> H2O + Pent-2-enoyl-CoA  (cytosol)
   Genes: k141_107_5 or k141_137_45 or k141_146_117 or k141_152_98 or k141_79_31

37. 3-hydroxyacyl-CoA dehydrogenase (3-oxohexadecanoyl-CoA), EC 1.1.1.211, 1.1.1.35
   3-Oxohexadecanoyl-CoA + H+ + NADH <-> (S)-3-Hydroxyhexadecanoyl-CoA + NAD+  (cytosol)
   Genes: k141_107_5 or k141_79_105

38. 3-hydroxyacyl-CoA dehydrogenase (3-oxohexadecanoyl-CoA), EC 1.1.1.211, 1.1.1.35
   (S)-3-Hydroxyhexadecanoyl-CoA + NAD+ -> 3-Oxohexadecanoyl-CoA + H+ + NADH  (cytosol)
   Genes: k141_107_5 or k141_79_105

39. 3-hydroxyacyl-CoA dehydrogenase (3-oxotetradecanoyl-CoA), EC 1.1.1.211, 1.1.1.35
   3-Oxotetradecanoyl-CoA + H+ + NADH <-> (S)-3-Hydroxytetradecanoyl-CoA + NAD+  (cytosol)
   Genes: k141_107_5 or k141_79_105

40. 3-hydroxyacyl-CoA dehydrogenase (3-oxotetradecanoyl-CoA), EC 1.1.1.211, 1.1.1.35
   (S)-3-Hydroxytetradecanoyl-CoA + NAD+ -> 3-Oxotetradecanoyl-CoA + H+ + NADH  (cytosol)
   Genes: k141_107_5 or k141_79_105

41. Acyl-CoA dehydrogenase (octanoyl-CoA), EC 1.3.3.6, 1.3.8.7, 1.3.8.8, 1.3.99.-, 1.3.99.3
   FAD + Octanoyl-CoA (n-C8:0CoA) <-> FADH2 + Trans-Oct-2-enoyl-CoA  (cytosol)
   Genes: k141_105_284 or k141_146_120

42. 3-hydroxyacyl-CoA dehydratase (3-hydroxyoctanoyl-CoA), EC 4.2.1.17, 4.2.1.74
   (S)-3-Hydroxyoctanoyl-CoA <-> H2O + Trans-Oct-2-enoyl-CoA  (cytosol)
   Genes: k141_107_5 or k141_137_45 or k141_146_117 or k141_152_98 or k141_79_105 or k141_79_31

43. 3-hydroxyacyl-CoA dehydrogenase (3-oxodecanoyl-CoA), EC 1.1.1.211, 1.1.1.35
   3-Oxodecanoyl-CoA + H+ + NADH <-> (S)-3-Hydroxydecanoyl-CoA + NAD+  (cytosol)
   Genes: k141_107_5 or k141_79_105

44. 3-hydroxyacyl-CoA dehydratase (3-hydroxydecanoyl-CoA), EC 4.2.1.17, 4.2.1.74
   (S)-3-Hydroxydecanoyl-CoA <-> Trans-Dec-2-enoyl-CoA + H2O  (cytosol)
   Genes: k141_107_5 or k141_137_45 or k141_146_117 or k141_152_98 or k141_79_105 or k141_79_31

45. Acyl-CoA dehydrogenase (decanoyl-CoA), EC 1.3.99.3
   Decanoyl-CoA (n-C10:0CoA) + FAD <-> Trans-Dec-2-enoyl-CoA + FADH2  (cytosol)
   Genes: k141_105_284 or k141_146_120

46. 3-hydroxyacyl-CoA dehydrogenase (3-oxodecanoyl-CoA), EC 1.1.1.211, 1.1.1.35
   (S)-3-Hydroxydecanoyl-CoA + NAD+ -> 3-Oxodecanoyl-CoA + H+ + NADH  (cytosol)
   Genes: k141_107_5 or k141_79_105

47. Acyl-CoA dehydrogenase (hexanoyl-CoA), EC 1.3.99.3
   FAD + Hexanoyl-CoA (n-C6:0CoA) <-> FADH2 + Trans-Hex-2-enoyl-CoA  (cytosol)
   Genes: k141_105_284 or k141_146_120

48. 3-hydroxyacyl-CoA dehydratase (3-hydroxyhexanoyl-CoA), EC 4.2.1.17, 4.2.1.74
   (S)-3-Hydroxyhexanoyl-CoA <-> H2O + Trans-Hex-2-enoyl-CoA  (cytosol)
   Genes: k141_107_5 or k141_137_45 or k141_146_117 or k141_152_98 or k141_79_105 or k141_79_31

49. 3-hydroxyacyl-CoA dehydrogenase (3-oxooctanoyl-CoA), EC 1.1.1.211, 1.1.1.35
   3-Oxooctanoyl-CoA + H+ + NADH <-> (S)-3-Hydroxyoctanoyl-CoA + NAD+  (cytosol)
   Genes: k141_107_5 or k141_79_105

50. 3-hydroxyacyl-CoA dehydrogenase (3-oxooctanoyl-CoA), EC 1.1.1.211, 1.1.1.35
   (S)-3-Hydroxyoctanoyl-CoA + NAD+ -> 3-Oxooctanoyl-CoA + H+ + NADH  (cytosol)
   Genes: k141_107_5 or k141_79_105

51. Acyl-CoA dehydrogenase (butanoyl-CoA), EC 1.3.3.6, 1.3.8.1, 1.3.8.7, 1.3.99.-, 1.3.99.3
   Butanoyl-CoA + FAD -> Crotonoyl-CoA + FADH2  (cytosol)
   Genes: k141_105_284 or k141_146_120

52. 3-hydroxyacyl-CoA dehydrogenase (3-oxohexanoyl-CoA), EC 1.1.1.211, 1.1.1.35
   3-Oxohexanoyl-CoA + H+ + NADH <-> (S)-3-Hydroxyhexanoyl-CoA + NAD+  (cytosol)
   Genes: k141_107_5 or k141_79_105

53. 3-hydroxyacyl-CoA dehydrogenase (3-oxohexanoyl-CoA), EC 1.1.1.211, 1.1.1.35
   (S)-3-Hydroxyhexanoyl-CoA + NAD+ -> 3-Oxohexanoyl-CoA + H+ + NADH  (cytosol)
   Genes: k141_107_5 or k141_79_105

54. 3-hydroxyacyl-CoA dehydrogenase (acetoacetyl-CoA), EC 1.1.1.35
   (S)-3-Hydroxybutanoyl-CoA + NAD+ -> Acetoacetyl-CoA + H+ + NADH  (cytosol)
   Genes: k141_107_5 or k141_79_105

55. 3-ketoacyl-CoA thiolase, EC 2.3.1.9
   Acetoacetyl-CoA + CoA -> 2 Acetyl-CoA  (cytosol)
   Genes: k141_107_6 or k141_141_9 or k141_79_106

56. 3-hydroxyacyl-CoA dehydrogenase (3-oxooctadecanoyl-CoA), peroxisomal, EC 1.1.1.35
   3-Oxooctadecanoyl-CoA + H+ + NADH <-> (S)-3-Hydroxyoctadecanoyl-CoA + NAD+  (cytosol)
   Genes: k141_107_5 or k141_79_105

57. 3-hydroxyacyl-CoA dehydrogenase (3-oxooctadecanoyl-CoA), EC 1.1.1.35
   (S)-3-Hydroxyoctadecanoyl-CoA + NAD+ -> 3-Oxooctadecanoyl-CoA + H+ + NADH  (cytosol)
   Genes: k141_107_5 or k141_146_117 or k141_79_105

Subsystem: Membrane Lipid Metabolism